Pathway: DNA replication - Mesorhizobium sp. WSM4906
KEGG pathway mewm03030
Organism: Mesorhizobium sp. WSM4906 (Prokaryotes > Bacteria > Alphaproteobacteria > Mesorhizobium)
Derived from the reference map by orthology, which does not show that the pathway is active here.
Only part of this genome's gene assignments is listed here.
Class: Genetic Information Processing > Replication and repair

Genes:
- ligA (QAZ22_16395): DNA ligase (NAD+) [K01972; EC 6.5.1.2]
- dnaG (QAZ22_13615): DNA primase [K02316; EC 2.7.7.101]
- polA (QAZ22_10295): DNA polymerase I [K02335; EC 2.7.7.7]
- dnaE (QAZ22_18595): DNA polymerase III subunit alpha [K02337; EC 2.7.7.7]
- dnaN (QAZ22_00010): DNA polymerase III subunit beta [K02338; EC 2.7.7.7]
- QAZ22_26290: DNA polymerase III subunit chi [K02339; EC 2.7.7.7]
- holA (QAZ22_04165): DNA polymerase III subunit delta [K02340; EC 2.7.7.7]
- QAZ22_00310: DNA polymerase III subunit gamma/tau [K02343; EC 2.7.7.7]
- rnhA (QAZ22_28540): ribonuclease HI [K03469; EC 3.1.26.4]
- QAZ22_28920: ribonuclease HII [K03470; EC 3.1.26.4]
